Glyoxylate and dicarboxylate metabolism in Borreliella valaisiana Tom4006
Subsystem of KBase model GCF_000739475.1, a genome-scale metabolic model of Borreliella valaisiana Tom4006. It holds 3 reactions and 1 gene.
The model file names no subsystems; reactions are grouped by the subsystem or pathway that their identifiers have in BiGG, VMH, KEGG or MetaCyc, so a group may be only a fragment of its pathway.

- H2O + 2-Phosphoglycolate → Phosphate + Glycolate in the cytosol. 2-Phosphoglycolate phosphohydrolase (EC 3.1.3.18), encoded by P613_RS03390.
- NAD + Glycerate → NADH + H+ + Tartronate semialdehyde in the cytosol. (R)-Glycerate:NAD+ oxidoreductase (EC 1.1.1.60), no gene assigned.
- CO2 + Tartronate semialdehyde → 2 Glyoxalate + H+ in the cytosol. glyoxylate carboxy-lyase (dimerizing; tartronate-semialdehyde-forming) (EC 4.1.1.47), no gene assigned.